Fatty acid oxidation in Homo sapiens
Subsystem of reconC (resendislab/Modeling_Heterogeneity_Cancer_Metabolism_MICOM), a genome-scale metabolic model of Homo sapiens. It holds 36 reactions and 28 genes.

- acetyl-CoA(4-) + ATP(4-) + hydrogencarbonate => proton + ADP(3-) + malonyl-CoA(5-) + hydrogenphosphate in the mitochondrion. Acetyl-Coa carboxylase, beta isoform (EC 6.4.1.2), encoded by ACACB. PMID 10677481. TDV (9/14/2004)
- malonyl-CoA(5-) + (R)-carnitine + proton <=> coenzyme A(4-) + O-malonylcarnitine in the mitochondrion. Palmitoyl-CoA:L-carnitine O-palmitoyltransferase Fatty acid metabolism EC:2.3.1.21, encoded by CPT2 or CRAT. PMID 1735445, 1988962, 2355017, 6361812, 7892212.
- water + NAD(1-) + Pristanal c => 2 proton + NADH(2-) + pristanic acid in the cytoplasm. aldehyde dehydrogenase (pristanal, NAD), encoded by ALDH3A2. PMID 11591435, 8528251.
- NAD(1-) + formate => NADH(2-) + carbon dioxide in the cytoplasm. formate dehydrogenase (EC 1.2.1.2), encoded by ALDH1L1.
- (R)-carnitine + linoelaidyl coenzyme A => coenzyme A(4-) + O-linoelaidylcarnitine in the cytoplasm. carnitine O-palmitoyltransferase (EC 2.3.1.21), encoded by CPT1C or CPT1A or CPT1B.
- ATP(4-) + coenzyme A(4-) + alpha-linolenate <=> AMP(2-) + diphosphate(3-) + alpha-linolenoyl-CoA in the cytoplasm. fatty-acid--CoA ligase (EC 6.2.1.3), encoded by ACSL1. PMID 15292367.
- ATP(4-) + coenzyme A(4-) + all-cis-octadeca-6,9,12,15-tetraenoic acid <=> AMP(2-) + diphosphate(3-) + (6Z,9Z,12Z,15Z)-octadecatetraenoyl-CoA(4-) in the cytoplasm. fatty-acid--CoA ligase (EC 6.2.1.3), encoded by ACSL1. PMID 15292367.
- ATP(4-) + coenzyme A(4-) + all-cis-5,8,11,14,17-icosapentaenoate <=> AMP(2-) + diphosphate(3-) + (5Z,8Z,11Z,14Z,17Z)-icosapentaenoyl-CoA(4-) in the cytoplasm. fatty-acid--CoA ligase (EC 6.2.1.3), encoded by ACSL1 or ACSL6. PMID 15292367.
- proton + malonyl-CoA(5-) + (6Z,9Z,12Z,15Z)-octadecatetraenoyl-CoA(4-) => carbon dioxide + coenzyme A(4-) + 3-keto-eicosa-8,11,14,17-all-cis-tetraenoyl-CoA in the cytoplasm. RE3110, encoded by ELOVL4 or ELOVL2 or ELOVL6 or ELOVL5. PMID 10970790.
- proton + NADPH(4-) + 3-keto-eicosa-8,11,14,17-all-cis-tetraenoyl-CoA <=> NADP(3-) + 3(S)-hydroxy-all-cis-8,11,14,17-eicosatetraenoyl-CoA in the cytoplasm. RE3112, no gene assigned. PMID 10970790.
- 3(S)-hydroxy-all-cis-8,11,14,17-eicosatetraenoyl-CoA <=> water + eicosa-2E,8Z,11Z,14Z,17Z-pentaenoyl-CoA in the cytoplasm. RE3113, no gene assigned. PMID 10970790.
- proton + NADPH(4-) + eicosa-2E,8Z,11Z,14Z,17Z-pentaenoyl-CoA <=> NADP(3-) + (8Z,11Z,14Z,17Z)-icosatetraenoyl-CoA(4-) in the cytoplasm. RE3106, no gene assigned. PMID 10970790.
- malonyl-CoA(5-) + (R)-carnitine + proton <=> coenzyme A(4-) + O-malonylcarnitine in the cytoplasm. Palmitoyl-CoA:L-carnitine O-palmitoyltransferase Fatty acid metabolism EC:2.3.1.21, encoded by CPT1A and CPT2. PMID 1735445, 1988962, 2355017, 6361812, 7892212.
- ATP(4-) + coenzyme A(4-) + all-cis-octadeca-6,9,12,15-tetraenoic acid + 4 FADH2(2-) => AMP(2-) + diphosphate(3-) + stearoyl-CoA(4-) + 4 FAD in the cytoplasm. EC:6.2.1.3, encoded by SLC27A2 or ACSL6 or ACSL5 or ACSBG2 or ACSL1 or ACSL3 or ACSL4. PMID 8584017.
- proton + malonyl-CoA(5-) => carbon dioxide + acetyl-CoA(4-) in the cytoplasm. Malonyl-CoA Decarboxylase cytoplasmic (EC 4.1.1.9), encoded by MLYCD.
- (R)-carnitine + linoleoyl-CoA <=> coenzyme A(4-) + O-linoelaidylcarnitine in the endoplasmic reticulum. Palmitoyl-CoA:L-carnitine O-palmitoyltransferase Fatty acid metabolism EC:2.3.1.21, no gene assigned. PMID 1735445, 1988962, 2355017, 6361812, 7892212.
- (R)-carnitine + linoleoyl-CoA => coenzyme A(4-) + O-linoelaidylcarnitine in the peroxisome. Palmitoyl-CoA:L-carnitine O-palmitoyltransferase Fatty acid metabolism EC:2.3.1.21, no gene assigned. PMID 1735445, 1988962, 2355017, 6361812, 7892212.
- coenzyme A(4-) + 3-oxolinoleoyl-CoA <=> acetyl-CoA(4-) + cis,cis-palmito-7,10-dienoyl-CoA in the peroxisome. RE1531 (EC 2.3.1.16), encoded by ACAA1. PMID 10407780, 7923814, 9568246, 9920399.
- FAD + cis,cis-palmito-7,10-dienoyl-CoA <=> FADH2(2-) + trans,cis,cis-2,7,10-hexadecatrienoyl-CoA in the peroxisome. RE1517 (EC 1.3.99.13), no gene assigned. PMID 10407780, 11356167, 8973539.
- 3Z,7Z,10Z-hexadecatrienoyl-CoA <=> trans,cis,cis-2,7,10-hexadecatrienoyl-CoA in the peroxisome. RE2992 (EC 5.3.3.8), encoded by ECI2 or EHHADH. PMID 10407780, 7775433.
- FAD + linoleoyl-CoA <=> FADH2(2-) + trans,cis,cis-2,9,12-octadecatrienoyl-CoA in the peroxisome. RE1516 (EC 1.3.99.13), no gene assigned. PMID 10407780, 11356167, 8973539.
- water + trans,cis,cis-2,9,12-octadecatrienoyl-CoA <=> (3S)-3-hydroxylinoleoyl-CoA in the peroxisome. RE1523 (EC 4.2.1.17), encoded by EHHADH. PMID 10407780, 7923814, 9568246, 9920399.
- NAD(1-) + (3S)-3-hydroxylinoleoyl-CoA <=> proton + NADH(2-) + 3-oxolinoleoyl-CoA in the peroxisome. RE0512 (EC 1.1.1.35), encoded by EHHADH or HSD17B4. PMID 7846063.
- NAD(1-) + 3(S)-hydroxy-dihomo-gama-linolenoyl-CoA <=> proton + NADH(2-) + 3-oxo-dihomo-gama-linolenoyl-CoA in the peroxisome. RE2987 (EC 1.1.1.35), encoded by EHHADH or HSD17B4. PMID 10407780, 10970790, 7775433.
- coenzyme A(4-) + 3-oxo-dihomo-gama-linolenoyl-CoA <=> acetyl-CoA(4-) + gamma-linolenoyl-CoA(4-) in the peroxisome. RE2988 (EC 2.3.1.16), encoded by ACAA1. PMID 10407780, 7775433.
- coenzyme A(4-) + 3-oxo-6Z,9Z,12Z-octadecatrienoyl-CoA <=> acetyl-CoA(4-) + 4Z,7Z,10Z-hexadecatrienoyl-CoA in the peroxisome. RE2989 (EC 2.3.1.16), encoded by ACAA1. PMID 10407780, 7775433.
- dioxygen + 4Z,7Z,10Z-hexadecatrienoyl-CoA => hydrogen peroxide + 2E,4Z,7Z,10Z-hexadecatetraenoyl-CoA in the peroxisome. RE2994 (EC 1.3.3.6), encoded by ACOX1 or ACOX2 or ACOX3. PMID 10407780, 7775433.
- proton + NADPH(4-) + 2E,4Z,7Z,10Z-hexadecatetraenoyl-CoA <=> NADP(3-) + 3Z,7Z,10Z-hexadecatrienoyl-CoA in the peroxisome. RE2993 (EC 1.3.1.34), encoded by DECR2. PMID 10407780, 7775433.
- proton + NADPH(4-) + 2-trans-cis,cis,cis,cis-4,8,11,14-eicosapentaenoyl-CoA <=> NADP(3-) + trans-3-cis-8,11,14-eicosatetraenoyl-CoA in the peroxisome. RE2996 (EC 1.3.1.34), encoded by DECR2. PMID 10407780, 7775433.
- trans-2-cis,cis,cis-8,11,14-eicosatetraenoyl-CoA <=> trans-3-cis-8,11,14-eicosatetraenoyl-CoA in the peroxisome. RE3002 (EC 5.3.3.8), encoded by ECI2 or EHHADH. PMID 10407780, 7775433.
- dioxygen + gamma-linolenoyl-CoA(4-) => hydrogen peroxide + 2E,6Z,9Z,12Z-octadecatetraenoyl-CoA in the peroxisome. RE2997 (EC 1.3.3.6), encoded by ACOX1 or ACOX2 or ACOX3. PMID 10407780, 7775433.
- water + 2E,6Z,9Z,12Z-octadecatetraenoyl-CoA <=> 3(S)-hydroxy-6Z,9Z,12Z-octadecatrienoyl-CoA in the peroxisome. RE2990 (EC 4.2.1.17), encoded by EHHADH. PMID 10407780, 7775433.
- NAD(1-) + 3(S)-hydroxy-6Z,9Z,12Z-octadecatrienoyl-CoA <=> proton + NADH(2-) + 3-oxo-6Z,9Z,12Z-octadecatrienoyl-CoA in the peroxisome. RE2991 (EC 1.1.1.35), encoded by EHHADH or HSD17B4. PMID 10407780, 7775433.
- NAD(1-) + water + Pristanal c <=> 2 proton + NADH(2-) + pristanic acid in the peroxisome. RE3076 (EC 1.2.1.48), no gene assigned. PMID 11356164, 9662422.
- dioxygen + arachidonoyl-CoA(4-) => hydrogen peroxide + 2-trans-cis,cis,cis,cis-4,8,11,14-eicosapentaenoyl-CoA in the peroxisome. RE2985 (EC 1.3.3.6), encoded by ACOX1 or ACOX2 or ACOX3. PMID 10407780, 7775433.
- water + trans-2-cis,cis,cis-8,11,14-eicosatetraenoyl-CoA <=> 3(S)-hydroxy-dihomo-gama-linolenoyl-CoA in the peroxisome. RE2986 (EC 4.2.1.17), encoded by EHHADH. PMID 10407780, 10970790, 7775433.